Amino sugar and nucleotide sugar metabolism in Bartonella henselae (strain ATCC 49882 / Houston 1)
Subsystem of Path2Models BMID000000140845, a genome-scale metabolic model of Bartonella henselae (strain ATCC 49882 / Houston 1). It holds 13 reactions and 9 genes.
The model assigns no subsystems; reactions are grouped by the KEGG pathway of their KEGG reaction, so a group may be only a fragment of its pathway. Arrows are two-way because the pipeline did not curate directions.

1. UTP:alpha-D-glucose-1-phosphate uridylyltransferase (MNXR37123_i), EC 2.7.7.9
   H(+) + diphosphate(3-) + UDP-D-glucose(2-) ⇌ H(+) + UTP (3-) + alpha-D-glucose 1-phosphate(2-)  (intracellular)
   Genes: BH01750
   KEGG R00289

2. alpha-D-Glucose 1-phosphate 1,6-phosphomutase (MNXR34277_i), EC 5.4.2.10, 5.4.2.2, 5.4.2.5, 5.4.2.6, 5.4.2.8
   alpha-D-glucose 6-phosphate(2-) ⇌ alpha-D-glucose 1-phosphate(2-)  (intracellular)
   Genes: BH13570
   KEGG R00959

3. UTP:N-acetyl-alpha-D-glucosamine-1-phosphate uridylyltransferase (MNXR5200_i), EC 2.7.7.23
   H(+) + diphosphate(3-) + UDP-N-acetyl-alpha-D-glucosamine(2-) ⇌ H(+) + UTP (3-) + N-acetyl-alpha-D-glucosamine 1-phosphate(2-)  (intracellular)
   Genes: BH09930
   KEGG R00416

4. Acetyl-CoA:D-glucosamine-1-phosphate N-acetyltransferase (MNXR2417_i), EC 2.3.1.157
   H(+) + CoA + N-acetyl-alpha-D-glucosamine 1-phosphate(2-) ⇌ acetyl-CoA(4-) + alpha-D-glucosamine 1-phosphate(1-)  (intracellular)
   Genes: BH09930
   KEGG R05332

5. D-Glucosamine 1-phosphate 1,6-phosphomutase (MNXR4183_i), EC 5.4.2.10, 5.4.2.2
   alpha-D-glucosamine 1-phosphate(1-) ⇌ 2-ammonio-2-deoxy-D-glucopyranose 6-phosphate(1-)  (intracellular)
   Genes: BH14740
   KEGG R02060

6. L-glutamine:D-fructose-6-phosphate isomerase (deaminating) (MNXR37162_i), EC 2.6.1.16
   L-glutamine zwitterion + beta-D-fructofuranose 6-phosphate(2-) ⇌ 2-ammonio-2-deoxy-D-glucopyranose 6-phosphate(1-) + L-glutamate  (intracellular)
   Genes: BH09920
   KEGG R00768

7. D-glucosamine-6-phosphate aminohydrolase (ketol isomerizing) (MNXR37125_i), EC 3.5.99.6
   H2O + 2-ammonio-2-deoxy-D-glucopyranose 6-phosphate(1-) ⇌ NH4(+) + beta-D-fructofuranose 6-phosphate(2-)  (intracellular)
   Genes: BH09920
   KEGG R00765

8. alpha-D-Glucose 6-phosphate ketol-isomerase (MNXR35757_i), EC 5.3.1.9
   beta-D-fructofuranose 6-phosphate(2-) ⇌ alpha-D-glucose 6-phosphate(2-)  (intracellular)
   Genes: BH01370
   KEGG R02740

9. Protein-N(pai)-phosphohistidine:sugar N(pai)-phosphotransferase (MNXR15097_i), EC 2.7.1.69
   2 H(+) + D-mannopyranose 6-phosphate(2-) + Protein histidine ⇌ D-mannopyranose + Protein N(pi)-phospho-L-histidine  (intracellular)
   Genes: BH00590
   KEGG R02630

10. ATP:D-mannose 6-phosphotransferase (MNXR2949_i), EC 2.7.1.1, 2.7.1.7
   H(+) + D-mannopyranose 6-phosphate(2-) + ADP ⇌ D-mannopyranose + ATP  (intracellular)
   Genes: BH00590
   KEGG R01326

11. Phosphoenolpyruvate:UDP-N-acetyl-D-glucosamine 1-carboxyvinyl-transferase (MNXR55980_i), EC 2.5.1.7
   UDP-N-acetyl-alpha-D-glucosamine(2-) + phosphoenolpyruvate ⇌ UDP-N-acetyl-3-O-(1-carboxylatovinyl)-alpha-D-glucosamine + phosphate  (intracellular)
   Genes: BH14420
   KEGG R00660

12. UDP-N-acetylmuramate:NADP+ oxidoreductase (MNXR56251_i), EC 1.1.1.158
   H(+) + NADH(2-) + UDP-N-acetyl-3-O-(1-carboxylatovinyl)-alpha-D-glucosamine ⇌ UDP-N-acetyl-alpha-D-muramate + NAD(+)  (intracellular)
   Genes: BH11220
   KEGG R03191

13. UDP-N-acetylmuramate:NADP+ oxidoreductase (MNXR55988_i), EC 1.1.1.158
   H(+) + UDP-N-acetyl-3-O-(1-carboxylatovinyl)-alpha-D-glucosamine + NADPH ⇌ NADP(+) + UDP-N-acetyl-alpha-D-muramate  (intracellular)
   Genes: BH11220
   KEGG R03192